Organism: Homo sapiens
Category: Metabolic

Summary
A triglyceride (TG, triacylglycerol, TAG, or triacylglyceride) is an ester derived from glycerol and three fatty acids. Triglycerides are the main constituents of body fat in humans and other animals, as well as vegetable fat. They are also present in the blood to enable the bidirectional transference of adipose fat and blood glucose from the liver, and are a major component of human skin oils. (Wikipedia) De novo biosynthesis of triglycerides is also known as the phosphatidic acid pathway, and it is mainly associated with the liver and adipose tissue. All membrane-localized enzymes are coloured dark green in the image. First, dihydroxyacetone phosphate (or glycerone phosphate) from glycolysis is used by the cytosolic enzyme glycerol-3-phosphate dehydrogenase [NAD(+)] to synthesize sn-glycerol 3-phosphate. Second, the mitochondrial outer membrane enzyme glycerol-3-phosphate acyltransferase esterifies an acyl-group to the sn-1 position of sn-glycerol 3-phosphate to form 1-acyl-sn-glycerol 3-phosphate (lysophosphatidic acid or LPA). The next three steps are localized to the endoplasmic reticulum membrane. The enzyme 1-acyl-sn-glycerol-3-phosphate acyltransferase converts LPA into phosphatidic acid (1,2-diacyl-sn-glycerol 3-phosphate) by esterifying an acyl-group to the sn-2 position of the glycerol backbone. Next, magnesium-dependent phosphatidate phosphatase catalyzes the conversion of phosphatidic acid into diacylglycerol. Last, the enzyme diacylglycerol O-acyltransferase synthesizes triacylglycerol from diacylglycerol and a fatty acyl-CoA.

Proteins
Glycerol-3-phosphate acyltransferase 1, mitochondrial (GPAM, Q9HCL2); Glycerol-3-phosphate dehydrogenase [NAD(+)], cytoplasmic (GPD1, P21695); 1-acyl-sn-glycerol-3-phosphate acyltransferase alpha (AGPAT1, Q99943); Diacylglycerol O-acyltransferase 1 (DGAT1, O75907); Phosphatidate phosphatase LPIN1 (LPIN1, Q14693)

Metabolites
Coenzyme A; DG(22:0/i-15:0/0:0); Dihydroxyacetone phosphate; Docosanoyl-CoA; Glycerol 3-phosphate; Hydrogen Ion; Isopentadecanoyl-CoA; LPA(22:0/0:0); NAD; NADH; PA(22:0/i-15:0); Palmityl-CoA; Phosphate; TG(22:0/i-15:0/16:0); Water

Reactions and transport
1. NADH + Dihydroxyacetone phosphate + Hydrogen Ion => NAD + Glycerol 3-phosphate; catalysed by Glycerol-3-phosphate dehydrogenase [NAD(+)], cytoplasmic (GPD1)
2. Docosanoyl-CoA + Glycerol 3-phosphate => Coenzyme A + LPA(22:0/0:0); catalysed by Glycerol-3-phosphate acyltransferase 1, mitochondrial (GPAM)
3. Isopentadecanoyl-CoA + LPA(22:0/0:0) => Coenzyme A + PA(22:0/i-15:0); catalysed by 1-acyl-sn-glycerol-3-phosphate acyltransferase alpha (AGPAT1)
4. PA(22:0/i-15:0) + Water => DG(22:0/i-15:0/0:0) + Phosphate; catalysed by Phosphatidate phosphatase LPIN1 (LPIN1)
5. Palmityl-CoA + DG(22:0/i-15:0/0:0) => Coenzyme A + TG(22:0/i-15:0/16:0); catalysed by Diacylglycerol O-acyltransferase 1 (DGAT1)

Linked pathways
Glycolysis via Dihydroxyacetone phosphate

References
PMID 18238778, PMID 21873652, PMID 16214399, PMID 8944226, PMID 24549054, PMID 7772607, PMID 14702039, PMID 17974005

Pathway: De Novo Triacylglycerol Biosynthesis TG(22:0/i-15:0/16:0) (SMP0036571, PW037473)